De Novo Triacylglycerol Biosynthesis TG(14:1(9Z)/18:3(6Z,9Z,12Z)/22:0) (SMP0064544, PW065554)

Organism: Mus musculus
Category: Metabolite Pathway / Metabolic

Description
A triglyceride (TG, triacylglycerol, TAG, or triacylglyceride) is an ester derived from glycerol and three fatty acids. Triglycerides are the main constituents of body fat in humans and other animals, as well as vegetable fat. They are also present in the blood to enable the bidirectional transference of adipose fat and blood glucose from the liver, and are a major component of human skin oils (Wikipedia). De novo biosynthesis of triglycerides is also known as the phosphatidic acid pathway, and it is mainly associated with the liver and adipose tissue. All membrane-localized enzymes are coloured dark green in the image. First, dihydroxyacetone phosphate (or glycerone phosphate) from glycolysis is used by the cytosolic enzyme glycerol-3-phosphate dehydrogenase [NAD(+)] to synthesize sn-glycerol 3-phosphate. Second, the mitochondrial outer membrane enzyme glycerol-3-phosphate acyltransferase esterifies an acyl-group to the sn-1 position of sn-glycerol 3-phosphate to form 1-acyl-sn-glycerol 3-phosphate (lysophosphatidic acid or LPA). The next three steps are localized to the endoplasmic reticulum membrane. The enzyme 1-acyl-sn-glycerol-3-phosphate acyltransferase converts LPA into phosphatidic acid (1,2-diacyl-sn-glycerol 3-phosphate) by esterifying an acyl-group to the sn-2 position of the glycerol backbone. Next, magnesium-dependent phosphatidate phosphatase catalyzes the conversion of phosphatidic acid into diacylglycerol. Last, the enzyme diacylglycerol O-acyltransferase synthesizes triacylglycerol from diacylglycerol and a fatty acyl-CoA.

Proteins
Diacylglycerol O-acyltransferase 1 (Dgat1, Q9Z2A7); Glycerol-3-phosphate acyltransferase 1, mitochondrial (Gpam, Q61586); Phosphatidate phosphatase LPIN1 (Lpin1, Q91ZP3); 1-acyl-sn-glycerol-3-phosphate acyltransferase beta (Agpat2, Q8K3K7); Glycerol-3-phosphate dehydrogenase [NAD(+)], cytoplasmic (Gpd1, P13707)

Metabolites
Coenzyme A; DG(14:1(9Z)/18:3(6Z,9Z,12Z)/0:0); Dihydroxyacetone phosphate; Docosanoyl-CoA; Glycerol 3-phosphate; Hydrogen Ion; LPA(14:1(9Z)/0:0); Myristoleoyl-CoA; NAD; NADH; PA(14:1(9Z)/18:3(6Z,9Z,12Z)); Phosphate; TG(14:1(9Z)/18:3(6Z,9Z,12Z)/22:0); Water; gamma-Linolenoyl-CoA

Steps
1. NADH + Dihydroxyacetone phosphate + Hydrogen Ion => NAD + Glycerol 3-phosphate; catalyst: Glycerol-3-phosphate dehydrogenase [NAD(+)], cytoplasmic (Gpd1)
2. Myristoleoyl-CoA + Glycerol 3-phosphate => Coenzyme A + LPA(14:1(9Z)/0:0); catalyst: Glycerol-3-phosphate acyltransferase 1, mitochondrial (Gpam)
3. Transport: LPA(14:1(9Z)/0:0) [Mitochondrial Outer Membrane] => LPA(14:1(9Z)/0:0) [Endoplasmic Reticulum Membrane]
4. gamma-Linolenoyl-CoA + LPA(14:1(9Z)/0:0) => Coenzyme A + PA(14:1(9Z)/18:3(6Z,9Z,12Z)); catalyst: 1-acyl-sn-glycerol-3-phosphate acyltransferase beta (Agpat2)
5. Water + PA(14:1(9Z)/18:3(6Z,9Z,12Z)) => DG(14:1(9Z)/18:3(6Z,9Z,12Z)/0:0) + Phosphate; catalyst: Phosphatidate phosphatase LPIN1 (Lpin1)
6. DG(14:1(9Z)/18:3(6Z,9Z,12Z)/0:0) + Docosanoyl-CoA => Coenzyme A + TG(14:1(9Z)/18:3(6Z,9Z,12Z)/22:0); catalyst: Diacylglycerol O-acyltransferase 1 (Dgat1)

Linked pathways
Glycolysis via Dihydroxyacetone phosphate

References
PMID 8944226, PMID 3027100, PMID 3755721, PMID 3015943, PMID 11792863, PMID 11138012, PMID 16141072